Pathway: Cationic antimicrobial peptide (CAMP) resistance - Corynebacterium diphtheriae 241
KEGG pathway cdp01503
Organism: Corynebacterium diphtheriae 241 (Prokaryotes > Bacteria > Actinomycetota > Corynebacterium)
Genes are placed on KEGG's reference pathway by orthology. The organism may not use every step.
Class: Human Diseases > Drug resistance: antimicrobial

Genes:
- cwlM (CD241_2254): putative hydrolase [K01448; EC 3.5.1.28]
- ppiA (CD241_0023): peptidyl-prolyl cis-trans isomerase A [K03767; EC 5.2.1.8]
